Nicotinate and nicotinamide metabolism - Anaeromyxobacter dehalogenans 2CP-C
KEGG pathway ade00760
Organism: Anaeromyxobacter dehalogenans 2CP-C (Prokaryotes > Bacteria > Myxococcota > Anaeromyxobacter)
The steps and any description are KEGG's general ones. This genome's genes are matched to them by orthology.
Class: Metabolism > Metabolism of cofactors and vitamins

NAD biosynthesis, aspartate => quinolinate => NAD (module M00115, complete in this genome):
(1) L-Aspartate => Iminoaspartate. L-Aspartate + Oxygen <=> Iminoaspartate + Hydrogen peroxide (R00481, EC 1.4.3.16). Catalysed by L-aspartate oxidase: Adeh_3566.
(2) Iminoaspartate => Quinolinate. Quinolinate + 2 H2O + Orthophosphate <=> Iminoaspartate + Glycerone phosphate (R04292, EC 2.5.1.72). Catalysed by quinolinate synthase: Adeh_3346.
(3) Quinolinate => Nicotinate D-ribonucleotide. Nicotinate D-ribonucleotide + Diphosphate + CO2 <=> Quinolinate + 5-Phospho-alpha-D-ribose 1-diphosphate (R03348, EC 2.4.2.19). Catalysed by nicotinate-nucleotide pyrophosphorylase (carboxylating): Adeh_2389.
(4) Nicotinate D-ribonucleotide <=> Deamino-NAD+. ATP + Nicotinate D-ribonucleotide <=> Diphosphate + Deamino-NAD+ (R03005, EC 2.7.7.18). Catalysed by nicotinate-nucleotide adenylyltransferase: Adeh_2409.
(5) Deamino-NAD+ => NAD+. ATP + Deamino-NAD+ + Ammonia <=> AMP + Diphosphate + NAD+ (R00189, EC 6.3.1.5). Catalysed by NAD+ synthase: Adeh_2788. Alternatively: ATP + Deamino-NAD+ + L-Glutamine + H2O <=> AMP + Diphosphate + NAD+ + L-Glutamate (R00257, EC 6.3.5.1). Catalysed by NAD+ synthase (glutamine-hydrolysing): Adeh_0285.

Further reactions:
Succinate semialdehyde => Succinate. Succinate semialdehyde + NAD+ + H2O <=> Succinate + NADH + H+ (R00713, EC 1.2.1.16). Catalysed by succinate-semialdehyde dehydrogenase / glutarate-semialdehyde dehydrogenase: Adeh_3025.
Succinate semialdehyde => Succinate. Succinate semialdehyde + NADP+ + H2O <=> Succinate + NADPH + H+ (R00714, EC 1.2.1.16, 1.2.1.79). Catalysed by succinate-semialdehyde dehydrogenase / glutarate-semialdehyde dehydrogenase: Adeh_3025.
Nicotinate D-ribonucleotide <=> Nicotinate. Nicotinate D-ribonucleotide + Diphosphate + ADP + Orthophosphate <=> Nicotinate + 5-Phospho-alpha-D-ribose 1-diphosphate + ATP + H2O + H+ (R01724, EC 6.3.4.21). Catalysed by nicotinate phosphoribosyltransferase: Adeh_3664.
Nicotinate D-ribonucleotide => Nicotinate D-ribonucleoside. Nicotinate D-ribonucleotide + H2O <=> Nicotinate D-ribonucleoside + Orthophosphate (R03346, EC 3.1.3.5). Catalysed by 5'/3'-nucleotidase: Adeh_0753; 5'-nucleotidase / UDP-sugar diphosphatase: Adeh_3107.
Nicotinate D-ribonucleoside <=> Nicotinate. Nicotinate D-ribonucleoside + Orthophosphate <=> Nicotinate + alpha-D-Ribose 1-phosphate + H+ (R02295, EC 2.4.2.1). Catalysed by purine-nucleoside phosphorylase: Adeh_0618; purine-nucleoside phosphorylase: Adeh_2522.
Deamino-NAD+ => Nicotinate D-ribonucleotide. Deamino-NAD+ + H2O <=> AMP + Nicotinate D-ribonucleotide (R03004, EC 3.6.1.9). Catalysed by nucleoside triphosphate diphosphatase: Adeh_2724.
Nicotinamide => Nicotinate. Nicotinamide + H2O <=> Nicotinate + Ammonia (R01268, EC 3.5.1.19). Catalysed by nicotinamidase/pyrazinamidase: Adeh_1318.
NAD+ => Nicotinamide D-ribonucleotide. NAD+ + H2O <=> AMP + Nicotinamide D-ribonucleotide (R00103, EC 3.6.1.9). Catalysed by nucleoside triphosphate diphosphatase: Adeh_2724.
Nicotinamide D-ribonucleotide <=> NAD+. ATP + Nicotinamide D-ribonucleotide <=> Diphosphate + NAD+ (R00137, EC 2.7.7.18). Catalysed by nicotinate-nucleotide adenylyltransferase: Adeh_2409.
NAD+ => NADP+. ATP + NAD+ <=> ADP + NADP+ (R00104, EC 2.7.1.23). Catalysed by NAD+ kinase: Adeh_0731.
NAD+ <=> NADP+. NADPH + NAD+ <=> NADP+ + NADH (R00112, EC 1.6.1.1). Catalysed by NAD(P) transhydrogenase: Adeh_3831.
NAD+ => Nicotinamide. NAD+ + Histone N6-acetyl-L-lysine + H2O <=> Nicotinamide + Histone-L-lysine + O-Acetyl-ADP-ribose + H+ (R10633, EC 2.3.1.286). Catalysed by NAD-dependent protein deacetylase/lipoamidase: Adeh_4029.
NAD+ => Nicotinamide. NAD+ + Protein N6-acetyl-L-lysine + H2O <=> Nicotinamide + Protein lysine + O-Acetyl-ADP-ribose + H+ (R10634, EC 2.3.1.286). Catalysed by NAD-dependent protein deacetylase/lipoamidase: Adeh_4029.
NAD+ <=> NADP+. NADPH + NAD+ + H+ <=> NADP+ + NADH + H+ (R13176, EC 7.1.1.1). Catalysed by proton-translocating NAD(P)+ transhydrogenase subunit alpha: Adeh_3005, Adeh_3006; proton-translocating NAD(P)+ transhydrogenase subunit beta: Adeh_3007.
Nicotinamide D-ribonucleotide => Nicotinamide-beta-riboside. Nicotinamide D-ribonucleotide + H2O <=> Nicotinamide-beta-riboside + Orthophosphate (R02323, EC 3.1.3.5). Catalysed by 5'/3'-nucleotidase: Adeh_0753; 5'-nucleotidase / UDP-sugar diphosphatase: Adeh_3107.
Nicotinamide-beta-riboside <=> Nicotinamide. Nicotinamide-beta-riboside + Orthophosphate <=> Nicotinamide + alpha-D-Ribose 1-phosphate (R02294, EC 2.4.2.1). Catalysed by purine-nucleoside phosphorylase: Adeh_0618; purine-nucleoside phosphorylase: Adeh_2522.

Modules complete in this genome:
NAD biosynthesis, aspartate => quinolinate => NAD (M00115)
